Organism: Homo sapiens
Category: Metabolite Pathway / Metabolic

Summary:
A triglyceride (TG, triacylglycerol, TAG, or triacylglyceride) is an ester derived from glycerol and three fatty acids. Triglycerides are the main constituents of body fat in humans and other animals, as well as vegetable fat. They are also present in the blood to enable the bidirectional transference of adipose fat and blood glucose from the liver, and are a major component of human skin oils. (Wikipedia) De novo biosynthesis of triglycerides is also known as the phosphatidic acid pathway, and it is mainly associated with the liver and adipose tissue. All membrane-localized enzymes are coloured dark green in the image. First, dihydroxyacetone phosphate (or glycerone phosphate) from glycolysis is used by the cytosolic enzyme glycerol-3-phosphate dehydrogenase [NAD(+)] to synthesize sn-glycerol 3-phosphate. Second, the mitochondrial outer membrane enzyme glycerol-3-phosphate acyltransferase esterifies an acyl-group to the sn-1 position of sn-glycerol 3-phosphate to form 1-acyl-sn-glycerol 3-phosphate (lysophosphatidic acid or LPA). The next three steps are localized to the endoplasmic reticulum membrane. The enzyme 1-acyl-sn-glycerol-3-phosphate acyltransferase converts LPA into phosphatidic acid (1,2-diacyl-sn-glycerol 3-phosphate) by esterifying an acyl-group to the sn-2 position of the glycerol backbone. Next, magnesium-dependent phosphatidate phosphatase catalyzes the conversion of phosphatidic acid into diacylglycerol. Last, the enzyme diacylglycerol O-acyltransferase synthesizes triacylglycerol from diacylglycerol and a fatty acyl-CoA.

Reactions:
1. NADH + Dihydroxyacetone phosphate + Hydrogen Ion => NAD + Glycerol 3-phosphate; catalyst: Glycerol-3-phosphate dehydrogenase [NAD(+)], cytoplasmic (GPD1)
2. Isodocosanoyl-CoA + Glycerol 3-phosphate => Coenzyme A + LPA(i-22:0/0:0); catalyst: Glycerol-3-phosphate acyltransferase 1, mitochondrial (GPAM)
3. LPA(i-22:0/0:0) + Isoheptadecanoyl-CoA => Coenzyme A + PA(i-22:0/i-17:0); catalyst: 1-acyl-sn-glycerol-3-phosphate acyltransferase alpha (AGPAT1)
4. Water + PA(i-22:0/i-17:0) => DG(i-22:0/i-17:0/0:0) + Phosphate; catalyst: Phosphatidate phosphatase LPIN1 (LPIN1)
5. DG(i-22:0/i-17:0/0:0) + Decanoyl-CoA => Coenzyme A + TG(i-22:0/i-17:0/10:0); catalyst: Diacylglycerol O-acyltransferase 1 (DGAT1)

Linked pathways:
Glycolysis via Dihydroxyacetone phosphate

Proteins:
Glycerol-3-phosphate acyltransferase 1, mitochondrial (GPAM, Q9HCL2); Glycerol-3-phosphate dehydrogenase [NAD(+)], cytoplasmic (GPD1, P21695); 1-acyl-sn-glycerol-3-phosphate acyltransferase alpha (AGPAT1, Q99943); Diacylglycerol O-acyltransferase 1 (DGAT1, O75907); Phosphatidate phosphatase LPIN1 (LPIN1, Q14693)

Metabolites:
Coenzyme A; DG(i-22:0/i-17:0/0:0); Decanoyl-CoA; Dihydroxyacetone phosphate; Glycerol 3-phosphate; Hydrogen Ion; Isodocosanoyl-CoA; Isoheptadecanoyl-CoA; LPA(i-22:0/0:0); NAD; NADH; PA(i-22:0/i-17:0); Phosphate; TG(i-22:0/i-17:0/10:0); Water

References:
PMID 18238778, PMID 21873652, PMID 16214399, PMID 8944226, PMID 24549054, PMID 7772607, PMID 14702039, PMID 17974005

Pathway: De Novo Triacylglycerol Biosynthesis TG(i-22:0/i-17:0/10:0) (SMP0042246, PW043150)